One subsystem of AAA027D23Balanced (celawson87/reverseEcology), a genome-scale metabolic model of an organism or community that the file does not name: 4 reactions and 3 genes.

1. Isocitrate:NADP+ oxidoreductase (decarboxylating), EC 1.1.1.42
   NADP + Isocitrate ⇌ H+ + Oxalosuccinate + NADPH  (cytoplasm)
   Genes: kb|g.236157.CDS.454

2. Oxalosuccinate:NADP+ oxidoreductase (decarboxylating), EC 1.1.1.42
   H+ + Oxalosuccinate → CO2 + 2-Oxoglutarate  (cytoplasm)
   Genes: kb|g.236157.CDS.454

3. (S)-Malate hydro-lyase, EC 4.2.1.2
   L-Malate ⇌ H2O + Fumarate  (cytoplasm)
   Genes: kb|g.236157.CDS.483

4. succinyl-CoA:enzyme N6-(dihydrolipoyl)lysine S-succinyltransferase, EC 2.3.1.61
   Dihydrolipoamide + Succinyl-CoA ⇌ CoA + S-Succinyldihydrolipoamide  (cytoplasm)
   Genes: kb|g.236157.CDS.197

Subsystem: TCA Cycle